Terpenoid backbone biosynthesis in Ligilactobacillus salivarius
Subsystem of Lactobacillus salivarius strain KLA006 (Tjmoutinho/Lactobacillus), a genome-scale metabolic model of Ligilactobacillus salivarius. It holds 8 reactions and 8 genes.
The model file names no subsystems; reactions are grouped by the subsystem or pathway that their identifiers have in BiGG, VMH, KEGG or MetaCyc, so a group may be only a fragment of its pathway.

- ATP + Mevalonic acid <=> ADP + H+ + 5-phosphomevalonate in the cytosol. ATP:(R)-mevalonate 5-phosphotransferase (EC 2.7.1.36), encoded by 1624__SBML_DOTWSBML_DOT__peg_._334 or 1624__SBML_DOTWSBML_DOT__peg_._451.
- ATP + H+ + 5-phosphomevalonate <=> ADP + 5-diphosphomevalonate in the cytosol. ATP:(R)-5-phosphomevalonate phosphotransferase (EC 2.7.4.2), encoded by 1624__SBML_DOTWSBML_DOT__peg_._336.
- ATP + 5-diphosphomevalonate => ADP + Phosphate + CO2 + Isopentenyldiphosphate in the cytosol. ATP:(R)-5-diphosphomevalonate carboxy-lyase (adding ATP; isopentenyl-diphosphate-forming) (EC 4.1.1.33), encoded by 1624__SBML_DOTWSBML_DOT__peg_._335.
- Isopentenyldiphosphate <=> DMAPP in the cytosol. Isopentenyl-diphosphate delta3-delta2-isomerase (EC 5.3.3.2), encoded by 1624__SBML_DOTWSBML_DOT__peg_._337.
- Isopentenyldiphosphate + DMAPP => PPi + H+ + Geranyldiphosphate in the cytosol. Dimethylallyl-diphosphate:isopentenyl-diphosphate (EC 2.5.1.1), encoded by 1624__SBML_DOTWSBML_DOT__peg_._1406.
- Isopentenyldiphosphate + Geranyldiphosphate => PPi + H+ + Farnesyldiphosphate in the cytosol. Geranyl-diphosphate:isopentenyl-diphosphate geranyltrans-transferase (EC 2.5.1.10), encoded by 1624__SBML_DOTWSBML_DOT__peg_._1406 or 1624__SBML_DOTWSBML_DOT__peg_._1406.
- 8 Isopentenyldiphosphate + Farnesyldiphosphate <=> 8 PPi + 8 H+ + Bactoprenyl diphosphate in the cytosol. Undecaprenyl diphosphate synthase (EC 2.5.1.31), encoded by 1624__SBML_DOTWSBML_DOT__peg_._109.
- 2 NAD + CoA + Mevalonic acid <=> 2 NADH + 2 H+ + HMG-CoA in the cytosol. (R)-Mevalonate:NAD+ oxidoreductase (CoA-acetylating) (EC 1.1.1.88), encoded by 1624__SBML_DOTWSBML_DOT__peg_._927.